A KEGG organism pathway
Organism: Bacillus thuringiensis Bt407 (Prokaryotes > Bacteria > Bacilli > Bacillus)
Derived from the reference map by orthology, which does not show that the pathway is active here.

Interactions and regulation (reference wiring, genes placed by orthology)
* yvqK activates Cob(II)alamin by binding.

Genes
* yvqK (BTB_c15190): Cob(I)yrinic acid a,c-diamide adenosyltransferase YvqK [K00798; EC 2.5.1.17]
* metH (BTB_c43970): methionine synthase MetH [K00548; EC 2.1.1.13]

This pathway is Cobalamin transport and metabolism - Bacillus thuringiensis Bt407.
KEGG pathway btg04980
Class: Organismal Systems > Digestive system
